One subsystem of 2807624.3 (emmamglass/PATHGENN), a genome-scale metabolic model of Staphylococcus sp. SM9054: 19 reactions and 5 genes.
The model file names no subsystems; reactions are grouped by the subsystem or pathway that their identifiers have in BiGG, VMH, KEGG or MetaCyc, so a group may be only a fragment of its pathway.
Gene identifiers with a prefix, such as suz:MS7_0218, appear to be sequence matches in KEGG and can belong to other species.

1. 3-Hydroxyacyl-Coa Dehydrogenase (C16:0), EC 1.1.1.211, 1.1.1.35
   3-Oxopalmitoyl-CoA + NADH + H+ <=> (S)-3-Hydroxyhexadecanoyl-CoA + NAD  (cytosol)
   Genes: suz:MS7_0218

2. Enoyl-Coa Hydratase (C16:0), EC 4.2.1.17, 4.2.1.74
   (S)-3-Hydroxyhexadecanoyl-CoA <=> (2E)-Hexadecenoyl-CoA + H2O  (cytosol)
   Genes: dex:HWD60_13890

3. 3-Hydroxyacyl-Coa Dehydrogenase (C10:0), EC 1.1.1.211, 1.1.1.35
   3-Oxodecanoyl-CoA + NADH + H+ <=> (S)-Hydroxydecanoyl-CoA + NAD  (cytosol)
   Genes: suz:MS7_0218

4. Enoyl-Coa Hydratase (C10:0), EC 4.2.1.17, 4.2.1.74
   (S)-Hydroxydecanoyl-CoA <=> (2E)-Decenoyl-CoA + H2O  (cytosol)
   Genes: dex:HWD60_13890

5. 3-Hydroxyacyl-Coa Dehydrogenase (C12:0), EC 1.1.1.211, 1.1.1.35
   3-Oxododecanoyl-CoA + NADH + H+ <=> (S)-3-Hydroxydodecanoyl-CoA + NAD  (cytosol)
   Genes: suz:MS7_0218

6. Enoyl-Coa Hydratase (C12:0), EC 4.2.1.17, 4.2.1.74
   (S)-3-Hydroxydodecanoyl-CoA <=> (2E)-Dodecenoyl-CoA + H2O  (cytosol)
   Genes: dex:HWD60_13890

7. 3-Hydroxyacyl-Coa Dehydrogenase (C14:0), EC 1.1.1.211, 1.1.1.35
   3-Oxotetradecanoyl-CoA + NADH + H+ <=> (S)-3-Hydroxytetradecanoyl-CoA + NAD  (cytosol)
   Genes: suz:MS7_0218

8. Enoyl-Coa Hydratase (C14:0), EC 4.2.1.17, 4.2.1.74
   (S)-3-Hydroxytetradecanoyl-CoA <=> (2E)-Tetradecenoyl-CoA + H2O  (cytosol)
   Genes: dex:HWD60_13890

9. 3-ketoacyl-CoA thiolase, EC 2.3.1.16
   CoA + 3-Oxododecanoyl-CoA <=> Decanoyl-CoA + Acetyl-CoA  (cytosol)
   Genes: sau:SA0223

10. Acetyl-Coa C-Acyltransferase, Putative / 3-Ketoacyl-Coa Thiolase, Putative, EC 2.3.1.16, 2.3.1.9
   Acetyl-CoA + Butyryl-CoA <=> CoA + 3-Oxohexanoyl-CoA  (cytosol)
   Genes: sau:SA0534 or sau:SA0223 or saun:SAKOR_00351

11. 3-Hydroxyacyl-Coa Dehydrogenase (C6:0), EC 1.1.1.211, 1.1.1.35
   3-Oxohexanoyl-CoA + NADH + H+ <=> (S)-Hydroxyhexanoyl-CoA + NAD  (cytosol)
   Genes: suz:MS7_0218

12. Enoyl-Coa Hydratase (C6:0), EC 4.2.1.-, 4.2.1.17, 4.2.1.74
   (S)-Hydroxyhexanoyl-CoA <=> H2O + (2E)-Hexenoyl-CoA  (cytosol)
   Genes: dex:HWD60_13890

13. 3-ketoacyl-CoA thiolase, EC 2.3.1.155, 2.3.1.16
   CoA + 3-Oxopalmitoyl-CoA <=> Myristoyl-CoA + Acetyl-CoA  (cytosol)
   Genes: sau:SA0223

14. Acetyl-Coa C-Acyltransferase, Putative / 3-Ketoacyl-Coa Thiolase, Putative, EC 2.3.1.16
   Acetyl-CoA + Hexanoyl-CoA <=> CoA + 3-Oxooctanoyl-CoA  (cytosol)
   Genes: sau:SA0223

15. 3-Hydroxyacyl-Coa Dehydrogenase (C8:0), EC 1.1.1.211, 1.1.1.35
   3-Oxooctanoyl-CoA + NADH + H+ <=> (S)-Hydroxyoctanoyl-CoA + NAD  (cytosol)
   Genes: suz:MS7_0218

16. Enoyl-Coa Hydratase (C8:0), EC 4.2.1.17, 4.2.1.74
   (S)-Hydroxyoctanoyl-CoA <=> (2E)-Octenoyl-CoA + H2O  (cytosol)
   Genes: dex:HWD60_13890

17. 3-ketoacyl-CoA thiolase, EC 2.3.1.16
   CoA + 3-Oxotetradecanoyl-CoA <=> Lauroyl-CoA + Acetyl-CoA  (cytosol)
   Genes: sau:SA0223

18. 3-ketoacyl-CoA thiolase, EC 2.3.1.16
   CoA + 3-Oxodecanoyl-CoA <=> Octanoyl-CoA + Acetyl-CoA  (cytosol)
   Genes: sau:SA0223

19. (3S)-3-Hydroxyacyl-CoA hydro-lyase, EC 4.2.1.-, 4.2.1.134, 4.2.1.17
   (S)-3-Hydroxyacyl-CoA <=> trans-2-Enoyl-CoA + H2O  (cytosol)
   Genes: dex:HWD60_13890

Subsystem: Fatty acid elongation